One subsystem of SRR9220722.asm1 (Gibbons-Lab/2021_microbiome_course_data), a genome-scale metabolic model of an organism or community that the file does not name: 141 reactions and 17 genes.
The model file names no subsystems; reactions are grouped by the subsystem or pathway that their identifiers have in BiGG, VMH, KEGG or MetaCyc, so a group may be only a fragment of its pathway.

1. 3R 3 Hydroxypentanoyl CoA reductase
   3-Hydroxypentoyl-CoA + NADP+ => 3 Oxopentanoyl CoA + H+ + NADPH  (cytosol)
   Genes: k141_187_5

2. 3 Oxopentanoyl CoA thiolase
   3 Oxopentanoyl CoA + CoA => Acetyl-CoA + Propanoyl-CoA  (cytosol)
   Genes: k141_187_6

3. Fatty acid synthase  n C80   lumped reaction, EC 2.3.1.85
   Acetyl-CoA + 8 H+ + 3 Malonyl CoA + 6 NADPH => 3 CO2 + 4 CoA + 2 H2O + 6 NADP+ + Octanoate (n-C8:0)  (cytosol)
   Genes: k141_159_74 and k141_166_365

4. Fatty acid synthase  n C100, EC 2.3.1.85
   3 H+ + Malonyl CoA + 2 NADPH + Octanoate (n-C8:0) => CO2 + CoA + Decanoate (n-C10:0) + H2O + 2 NADP+  (cytosol)
   Genes: k141_159_74 and k141_166_365

5. Fatty acid synthase  n C120, EC 2.3.1.85
   Decanoate (n-C10:0) + 3 H+ + Malonyl CoA + 2 NADPH => CO2 + CoA + Dodecanoate (n-C12:0) + H2O + 2 NADP+  (cytosol)
   Genes: k141_159_74 and k141_166_365

6. Fatty acid synthase  n C140, EC 2.3.1.85
   Dodecanoate (n-C12:0) + 3 H+ + Malonyl CoA + 2 NADPH => CO2 + CoA + H2O + 2 NADP+ + Tetradecanoate (n-C14:0)  (cytosol)
   Genes: k141_160_5 or (k141_159_74 and k141_166_365)

7. Fatty acid oxidation (tetradecanoate)
   ATP + 7 CoA + 6 FAD + 6 H2O + 6 NAD+ + Tetradecanoate (n-C14:0) => 7 Acetyl-CoA + AMP + 6 FADH2 + 6 H+ + 6 NADH + Diphosphate  (cytosol)
   Genes: k141_159_135 and k141_174_178

8. Fatty acid synthase  n C160, EC 2.3.1.85
   3 H+ + Malonyl CoA + 2 NADPH + Tetradecanoate (n-C14:0) => CO2 + CoA + H2O + Hexadecanoate (n-C16:0) + 2 NADP+  (cytosol)
   Genes: k141_159_74 and k141_166_365

9. Fatty acid oxidation (n-C16:0)
   ATP + 8 CoA + 7 FAD + 7 H2O + Hexadecanoate (n-C16:0) + 7 NAD+ => 8 Acetyl-CoA + AMP + 7 FADH2 + 7 H+ + 7 NADH + Diphosphate  (cytosol)
   Genes: k141_159_135 and k141_174_178

10. Fatty acid synthase  n C180, EC 2.3.1.85
   3 H+ + Hexadecanoate (n-C16:0) + Malonyl CoA + 2 NADPH => CO2 + CoA + H2O + 2 NADP+ + Octadecanoate (n-C18:0)  (cytosol)
   Genes: k141_159_74 and k141_166_365

11. Fatty acid oxidation (octadecanoate)
   ATP + 9 CoA + 8 FAD + 8 H2O + 8 NAD+ + Octadecanoate (n-C18:0) => 9 Acetyl-CoA + AMP + 8 FADH2 + 8 H+ + 8 NADH + Diphosphate  (cytosol)
   Genes: k141_159_135 and k141_174_178

12. Fatty acid synthase  n C181
   4 H+ + Hexadecanoate (n-C16:0) + Malonyl CoA + 3 NADPH + O2 => CO2 + CoA + 3 H2O + 3 NADP+ + Octadecenoate (n-C18:1)  (cytosol)
   Genes: k141_159_74 and k141_166_365

13. FAO10
   ATP + 9 CoA + 7 FAD + 8 H2O + 8 NAD+ + Octadecenoate (n-C18:1) => 9 Acetyl-CoA + AMP + 7 FADH2 + 8 H+ + 8 NADH + Diphosphate  (cytosol)
   Genes: k141_159_135 and k141_174_178

14. Fatty acid synthase  n C161
   4 H+ + Malonyl CoA + 3 NADPH + O2 + Tetradecanoate (n-C14:0) => CO2 + CoA + 3 H2O + Hexadecenoate (n-C16:1) + 3 NADP+  (cytosol)
   Genes: k141_159_74 and k141_166_365

15. FAO11
   ATP + 8 CoA + 6 FAD + 7 H2O + Hexadecenoate (n-C16:1) + 7 NAD+ => 8 Acetyl-CoA + AMP + 6 FADH2 + 7 H+ + 7 NADH + Diphosphate  (cytosol)
   Genes: k141_159_135 and k141_174_178

16. Long-Chain-Fatty-Acid Coenzyme A Ligase
   ATP + CoA + Dodecanoate (n-C12:0) => AMP + Dodecanoyl-CoA (n-C12:0CoA) + Diphosphate  (cytosol)
   Genes: k141_159_116 or k141_166_193 or k141_166_368 or k141_57_183

17. Acyl CoA dehydrogenase  acyl CoA dehydrogenase  oleicyl CoA   C181d9
   FAD + Octadecenoyl-CoA (n-C18:1CoA) <=> FADH2 + Trans cis octadeca 2 9 dienoyl CoA  (cytosol)
   Genes: k141_210_6

18. 3 hydroxyacyl CoA dehydratase  3 hydroxy  9Z  octadecenyl CoA
   S 3 hydroxy 9Z octadecenyl CoA <=> H2O + Trans cis octadeca 2 9 dienoyl CoA  (cytosol)
   Genes: k141_169_203 or k141_187_5

19. 3 hydroxyacyl CoA dehydratase  3 hydroxy  11Z  octadecenyl CoA
   3 hydroxy 11Z octadecenyl CoA <=> H2O + Trans cis octadeca 2 11 dienoyl CoA  (cytosol)
   Genes: k141_169_203 or k141_187_5

20. Acyl CoA dehydrogenase  vaccenyl CoA
   FAD + Vaccenyl coenzyme A <=> FADH2 + Trans cis octadeca 2 11 dienoyl CoA  (cytosol)
   Genes: k141_210_6

21. 3 hydroxyacyl CoA dehydratase  3 hydroxy  9Z  hexadecenyl CoA
   S 3 hydroxy 9Z hexadecenyl CoA <=> H2O + (E)-hexadec-2-enoyl-CoA  (cytosol)
   Genes: k141_169_203 or k141_187_5

22. Acyl CoA dehydrogenase  cis hexadec 9 enoyl CoA
   FAD + Hexadecenoyl-CoA (n-C16:1CoA) <=> FADH2 + (E)-hexadec-2-enoyl-CoA  (cytosol)
   Genes: k141_210_6

23. 3 hydroxyacyl CoA dehydratase  3 hydroxy  7Z  tetradecenyl CoA
   S 3 hydroxy 7Z tetradecenyl CoA <=> H2O + Trans cis tetradeca 2 7 dienoyl CoA  (cytosol)
   Genes: k141_169_203 or k141_187_5

24. Acyl CoA dehydrogenase  cis tetradec 7 enoyl CoA
   FAD + Tetradecenoyl-CoA (n-C14:1CoA) <=> FADH2 + Trans cis tetradeca 2 7 dienoyl CoA  (cytosol)
   Genes: k141_210_6

25. 3 hydroxyacyl CoA dehydratase  3 hydroxy  5Z  dodedecenyl CoA
   S 3 hydroxy 5Z dodedecenyl CoA <=> Trans cis dodedeca 2 5 dienoyl CoA + H2O  (cytosol)
   Genes: k141_169_203 or k141_187_5

26. Acyl CoA dehydrogenase  cis dodedec 5 enoyl CoA  C121d5
   Cis dodedec 5 enoyl CoA + FAD + H+ <=> Trans cis dodedeca 2 5 dienoyl CoA + FADH2  (cytosol)
   Genes: k141_210_6

27. 3 hydroxyacyl CoA dehydratase  3 hydroxy  7Z  hexadecenyl CoA
   S 3 hydroxy 7Z hexadecenyl CoA <=> H2O + Trans cis hexadeca 2 7 dienoyl CoA  (cytosol)
   Genes: k141_169_203 or k141_187_5

28. Acyl CoA dehydrogenase  cis hexadec 7 enoyl CoA
   FAD + Cis hexadec 7 enoyl CoA <=> FADH2 + Trans cis hexadeca 2 7 dienoyl CoA  (cytosol)
   Genes: k141_210_6

29. 3 hydroxyacyl CoA dehydratase  3 hydroxy  5Z  tetradecenyl CoA
   3-hydroxy-(5Z)-dodecenoyl-CoA <=> H2O + Trans cis tetradeca 2 5 dienoyl CoA  (cytosol)
   Genes: k141_169_203 or k141_187_5

30. Acyl CoA dehydrogenase  cis tetradec 5 enoyl CoA
   FAD + Cis tetradec 5 enoyl CoATetradecenoyl CoA n C141d5CoA <=> FADH2 + Trans cis tetradeca 2 5 dienoyl CoA  (cytosol)
   Genes: k141_210_6

31. 3 hydroxyacyl CoA dehydratase  3 hydroxy  6Z  octadecenyl CoA
   S 3 hydroxy 6Z octadecenyl CoA <=> H2O + Trans cis octadeca 2 6 dienoyl CoA  (cytosol)
   Genes: k141_169_203 or k141_187_5

32. Acyl CoA dehydrogenase  petroselenyl CoA
   FAD + Petroselenic coenzyme A + 2 H+ <=> FADH2 + Trans cis octadeca 2 6 dienoyl CoA  (cytosol)
   Genes: k141_210_6

33. 3 hydroxyacyl CoA dehydratase  3 hydroxy  4Z  hexadecenyl CoA
   S 3 hydroxy 4Z hexadecenyl CoA <=> H2O + Trans cis hexadeca 2 4 dienoyl CoA  (cytosol)
   Genes: k141_169_203 or k141_187_5

34. Acyl CoA dehydrogenase  cis hexadec 4 enoyl CoA
   FAD + Cis hexadec 4 enoyl CoA + H+ <=> FADH2 + Trans cis hexadeca 2 4 dienoyl CoA  (cytosol)
   Genes: k141_210_6

35. 3 hydroxyacyl CoA dehydratase  3 hydroxy  9Z 12Z  octadec dienyl CoA
   S 3 hydroxy 9Z 12Z octadecedienyl CoA <=> H2O + Trans cis cis octadeca 2 9 12 trienoyl CoA  (cytosol)
   Genes: k141_169_203 or k141_187_5

36. Acyl CoA dehydrogenase  linoleic coenzyme A
   FAD + Linoleic coenzyme A <=> FADH2 + Trans cis cis octadeca 2 9 12 trienoyl CoA + 2 H+  (cytosol)
   Genes: k141_210_6

37. 3 hydroxyacyl CoA dehydratase  3 hydroxy  7Z 10Z  hexadec dienyl CoA
   3-hydroxy-(7Z,10Z)-hexadecadienoyl-CoA <=> H2O + Trans cis cis hexadeca 2 7 10 trienoyl CoA  (cytosol)
   Genes: k141_169_203 or k141_187_5

38. Acyl CoA dehydrogenase  cis cis hexadec 7 10 dienoyl CoA
   FAD + Cis cis hexadec 7 10 dienoyl CoA <=> FADH2 + Trans cis cis hexadeca 2 7 10 trienoyl CoA  (cytosol)
   Genes: k141_210_6

39. 3 hydroxyacyl CoA dehydratase  3 hydroxy  5Z 8Z  tetradec dienyl CoA
   S 3 hydroxy 5Z 8Z tetradecedienyl CoA <=> H2O + Trans cis cis tetradec 2 5 8 trienoyl CoA  (cytosol)
   Genes: k141_169_203 or k141_187_5

40. Acyl CoA dehydrogenase  cis cis tetradec 5 8 dienoyl CoA
   FAD + Cis cis tetradec 5 8 dienoyl CoA <=> FADH2 + Trans cis cis tetradec 2 5 8 trienoyl CoA  (cytosol)
   Genes: k141_210_6

41. 3 hydroxyacyl CoA dehydratase  3 hydroxy  6Z  dodedecenyl CoA
   S 3 hydroxy 6Z dodedecenyl CoA <=> Trans cis dodedec 2 6 dienoyl CoA + H2O  (cytosol)
   Genes: k141_169_203 or k141_187_5

42. 3 hydroxyacyl CoA dehydratase  3 hydroxy  4Z  decenyl CoA
   3 Hydroxy 4Z decenoyl CoA <=> 2 trans 4 cis decadienoyl CoA + H2O  (cytosol)
   Genes: k141_169_203 or k141_187_5

43. 2 4 dienoyl CoA reductase
   2 trans 4 cis decadienoyl CoA + H+ + NADPH => Trans-Dec-2-enoyl-CoA + NADP+  (cytosol)
   Genes: k141_128_70

44. Acyl CoA dehydrogenase  4 cis decenoyl CoA
   4 cis decenoyl CoA + FAD + 2 H+ <=> 2 trans 4 cis decadienoyl CoA + FADH2  (cytosol)
   Genes: k141_210_6

45. Fatty acid  CoA ligase  tetradecenoate, EC 6.2.1.3
   ATP + CoA + Tetradecenoate (n-C14:1) => AMP + Diphosphate + Tetradecenoyl-CoA (n-C14:1CoA)  (cytosol)
   Genes: k141_159_116 or k141_166_193 or k141_166_368 or k141_57_183

46. Fatty acid CoA ligase  octadecenoate transport via vectoral Co A coupling
   ATP [cytosol] + CoA [cytosol] + H+ [periplasm] + Vaccenic acid [periplasm] => AMP [cytosol] + H+ [cytosol] + Diphosphate [cytosol] + Vaccenyl coenzyme A [cytosol]
   Genes: k141_166_193 or k141_166_91

47. Palmitoyl Coenzyme A Hydrolase
   H2O + Vaccenyl coenzyme A => CoA + H+ + Vaccenic acid  (cytosol)
   Genes: k141_105_41

48. Fatty acid CoA ligase  petroselenic acid transport via vectoral Co A coupling
   ATP [cytosol] + CoA [cytosol] + H+ [periplasm] + Petroselaidic acid [periplasm] => AMP [cytosol] + H+ [cytosol] + Diphosphate [cytosol] + Petroselenic coenzyme A [cytosol]
   Genes: k141_166_193 or k141_166_91

49. Fatty acid CoA ligase  linoleic acid transport via vectoral Co A coupling
   ATP [cytosol] + CoA [cytosol] + H+ [periplasm] + Linoleic acid (all cis C18:2) n-6 [periplasm] => AMP [cytosol] + H+ [cytosol] + Linoleic coenzyme A [cytosol] + Diphosphate [cytosol]
   Genes: k141_166_193 or k141_166_91

50. Linoleoyl-CoA hydrolase (18:2(9Z,12Z)), EC 3.1.2.2
   H2O + Linoleic coenzyme A => CoA + H+ + Linoleic acid (all cis C18:2) n-6  (cytosol)
   Genes: k141_105_41

51. Fatty acid  CoA ligase  hexanoate
   ATP + CoA + Hexanoate (n-C6:0) => AMP + Hexanoyl-CoA (n-C6:0CoA) + Diphosphate  (cytosol)
   Genes: k141_166_193

52. Fatty acid  CoA ligase  heptanoate transport via vectoral Co A coupling
   ATP [cytosol] + CoA [cytosol] + H+ [periplasm] + Heptanoate [periplasm] => AMP [cytosol] + H+ [cytosol] + Heptanoyl-COA [cytosol] + Diphosphate [cytosol]
   Genes: k141_166_193 or k141_166_91

53. Acyl CoA dehydrogenase  heptanoyl CoA
   FAD + Heptanoyl-COA + 2 H+ <=> FADH2 + Hep 2 enoyl CoA  (cytosol)
   Genes: k141_210_6

54. 3 hydroxyacyl CoA dehydratase  3 hydroxyheptanoyl CoA
   H2O + Hep 2 enoyl CoA <=> 3 Hydroxyheptanoyl CoA  (cytosol)
   Genes: k141_169_203 or k141_187_5

55. 3 hydroxyacyl CoA dehydrogenase   3 oxoheptaryl CoA
   3 Hydroxyheptanoyl CoA + NAD+ => 3 oxoheptanoyl CoA + H+ + NADH  (cytosol)
   Genes: k141_187_5

56. Acetyl CoA C acyltransferase  3 oxoheptaryl CoA
   3 oxoheptanoyl CoA + CoA => Acetyl-CoA + Pentanoyl-CoA  (cytosol)
   Genes: k141_187_6 or k141_222_26

57. Fatty acid CoA thioesterase  pentanoate
   H2O + Pentanoyl-CoA => CoA + H+ + Pentanoate  (cytosol)
   Genes: k141_105_41

58. Fatty acid  CoA ligase  pentanoate
   ATP + CoA + Pentanoate => AMP + Diphosphate + Pentanoyl-CoA  (cytosol)
   Genes: k141_166_193

59. Fatty acid CoA thioesterase  heptanoate
   H2O + Heptanoyl-COA => CoA + H+ + Heptanoate  (cytosol)
   Genes: k141_105_41

60. Acyl-CoA synthetase (7:0)
   ATP + CoA + Heptanoate => AMP + Heptanoyl-COA + Diphosphate  (cytosol)
   Genes: k141_166_193

61. Fatty acid  CoA ligase  nonanoic acid transport via vectoral Co A coupling
   ATP [cytosol] + CoA [cytosol] + H+ [periplasm] + Nonanoate [periplasm] => AMP [cytosol] + H+ [cytosol] + Nonanoyl CoA [cytosol] + Diphosphate [cytosol]
   Genes: k141_166_193 or k141_166_91

62. Acyl CoA dehydrogenase  nonanoyl CoA
   FAD + Nonanoyl CoA <=> FADH2 + Nona 2 enoyl CoA + 2 H+  (cytosol)
   Genes: k141_210_6

63. 3 hydroxyacyl CoA dehydratase  3 hydroxynonanoyl CoA
   H2O + Nona 2 enoyl CoA <=> 3 Hydroxynonanoyl CoA  (cytosol)
   Genes: k141_169_203 or k141_187_5

64. 3 hydroxyacyl CoA dehydrogenase  3 oxononaryl CoA
   3 Hydroxynonanoyl CoA + NAD+ => 3 Oxononanoyl CoA + H+ + NADH  (cytosol)
   Genes: k141_187_5

65. Acetyl CoA C acyltransferase  3 oxononaryl CoA
   3 Oxononanoyl CoA + CoA => Acetyl-CoA + Heptanoyl-COA  (cytosol)
   Genes: k141_187_6 or k141_222_26

66. Fatty acid CoA thioesterase  nonanoate
   H2O + Nonanoyl CoA => CoA + H+ + Nonanoate  (cytosol)
   Genes: k141_105_41

67. Fatty acid  CoA ligase  nonanoic acid
   ATP + CoA + Nonanoate => AMP + Nonanoyl CoA + Diphosphate  (cytosol)
   Genes: k141_166_193

68. Fatty acid  CoA ligase  Phenyl decanoate transport via vectoral Co A coupling
   ATP [cytosol] + CoA [cytosol] + H+ [periplasm] + 10 Phenyldecanoic acid [periplasm] => AMP [cytosol] + H+ [cytosol] + Phenyl Decanoyl CoA Phe C100CoA [cytosol] + Diphosphate [cytosol]
   Genes: k141_166_193 or k141_166_91

69. Acyl CoA dehydrogenase  Phenyldecanoyl CoA
   FAD + Phenyl Decanoyl CoA Phe C100CoA + 2 H+ <=> FADH2 + Phenyl deca 2 enoyl CoA  (cytosol)
   Genes: k141_210_6

70. 3 hydroxyacyl CoA dehydratase  3 hydroxyphenyldecanoyl CoA
   H2O + Phenyl deca 2 enoyl CoA <=> 3 Hydroxyphenyldecanoyl CoA  (cytosol)
   Genes: k141_169_203 or k141_187_5

71. 3 hydroxyacyl CoA dehydrogenase  3 oxophenydecanoyl CoA
   3 Hydroxyphenyldecanoyl CoA + NAD+ => 3 Oxophenyldecanoyl CoA + H+ + NADH  (cytosol)
   Genes: k141_187_5

72. Acetyl CoA C acyltransferase  3 oxophenyldecanoyl CoA
   3 Oxophenyldecanoyl CoA + CoA => Acetyl-CoA + Phenyl Octanoyl CoA Phe C80CoA  (cytosol)
   Genes: k141_187_6

73. Acyl CoA dehydrogenase  Phenyloctanoyl CoA
   FAD + Phenyl Octanoyl CoA Phe C80CoA + 2 H+ <=> FADH2 + Phenyl octa 2 enoyl CoA  (cytosol)
   Genes: k141_210_6

74. 3 hydroxyacyl CoA dehydratase  3 hydroxyphenyloctanoyl CoA
   H2O + Phenyl octa 2 enoyl CoA <=> 3 Hydroxyphenyloctanoyl CoA  (cytosol)
   Genes: k141_169_203 or k141_187_5

75. 3 hydroxyacyl CoA dehydrogenase  3 oxophenyoctanoyl CoA
   3 Hydroxyphenyloctanoyl CoA + NAD+ => 3 Oxophenyloctanoyl CoA + H+ + NADH  (cytosol)
   Genes: k141_187_5

76. Acetyl CoA C acyltransferase  3 oxophenyloctanoyl CoA
   3 Oxophenyloctanoyl CoA + CoA => Acetyl-CoA + Phenyl Hexanoyl CoA Phe C160CoA  (cytosol)
   Genes: k141_187_6

77. Acyl CoA dehydrogenase  Phenylhexanoyl CoA
   FAD + Phenyl Hexanoyl CoA Phe C160CoA + 2 H+ <=> FADH2 + Phenyl hexa 2 enoyl CoA  (cytosol)
   Genes: k141_210_6

78. 3 hydroxyacyl CoA dehydratase  3 hydroxyphenylhexanoyl CoA
   H2O + Phenyl hexa 2 enoyl CoA <=> 3 Hydroxyphenylhexanoyl CoA  (cytosol)
   Genes: k141_169_203 or k141_187_5

79. 3 hydroxyacyl CoA dehydrogenase  3 oxophenyhexanoyl CoA
   3 Hydroxyphenylhexanoyl CoA + NAD+ => 3 Oxophenylhexanoyl CoA + H+ + NADH  (cytosol)
   Genes: k141_187_5

80. Acetyl CoA C acyltransferase  3 oxophenylhexanoyl CoA
   3 Oxophenylhexanoyl CoA + CoA => Acetyl-CoA + 4 Phenyl butyryl CoA Phe C4CoA  (cytosol)
   Genes: k141_187_6

81. Acyl CoA dehydrogenase  Phenylbutyryl CoA
   FAD + 4 Phenyl butyryl CoA Phe C4CoA + 2 H+ <=> FADH2 + 4 Phenyl but 2 enoyl CoA  (cytosol)
   Genes: k141_210_6

82. 3 hydroxyacyl CoA dehydratase  3 hydroxyphenylbutyryl CoA
   H2O + 4 Phenyl but 2 enoyl CoA <=> 3 Hydroxyphenylbutanoyl CoA  (cytosol)
   Genes: k141_169_203 or k141_187_5

83. 3 hydroxyacyl CoA dehydrogenase  3 oxophenybutyryl CoA
   3 Hydroxyphenylbutanoyl CoA + NAD+ => 3 Oxophenylbutanoyl CoA + H+ + NADH  (cytosol)
   Genes: k141_187_5

84. Acetyl CoA C acyltransferase  3 oxophenylbutyryl CoA
   3 Oxophenylbutanoyl CoA + CoA => Acetyl-CoA + Phenylacetyl-CoA  (cytosol)
   Genes: k141_187_6

85. Fatty acid  CoA ligase  Phenyl pentanoate transport via vectoral Co A coupling
   ATP [cytosol] + CoA [cytosol] + H+ [periplasm] + 5 phenylvaleric acid [periplasm] => AMP [cytosol] + H+ [cytosol] + Diphosphate [cytosol] + Phenyl Pentanoyl CoA Phe C50CoA [cytosol]
   Genes: k141_166_193 or k141_166_91

86. Acyl CoA dehydrogenase  Phenylpentanoyl CoA
   FAD + Phenyl Pentanoyl CoA Phe C50CoA + 2 H+ <=> FADH2 + Phenyl pent 2 enoyl CoA  (cytosol)
   Genes: k141_210_6

87. 3 hydroxyacyl CoA dehydratase  3 hydroxyphenylpentanoyl CoA
   H2O + Phenyl pent 2 enoyl CoA <=> 3 Hydroxyphenylpentanoyl CoA  (cytosol)
   Genes: k141_169_203 or k141_187_5

88. 3 hydroxyacyl CoA dehydrogenase  3 oxophenypentanoyl CoA
   3 Hydroxyphenylpentanoyl CoA + NAD+ => 3 Oxophenylpentanoyl CoA + H+ + NADH  (cytosol)
   Genes: k141_187_5

89. Acetyl CoA C acyltransferase  3 oxophenylpentaoyl CoA
   3 Oxophenylpentanoyl CoA + CoA => Acetyl-CoA + 3 Phenyl propionyl CoA Phe C30 CoA  (cytosol)
   Genes: k141_187_6

90. Acyl CoA dehydrogenase  Phenylpropionyl CoA
   FAD + 3 Phenyl propionyl CoA Phe C30 CoA + 2 H+ <=> Cinnamoyl CoA + FADH2  (cytosol)
   Genes: k141_210_6

91. Cinnamoyl CoA Hydrolase
   Cinnamoyl CoA + H2O => Trans-Cinnamate + CoA + H+  (cytosol)

92. Fatty acid  CoA ligase  Phenyl hexanoate transport via vectoral Co A coupling
   ATP [cytosol] + CoA [cytosol] + H+ [periplasm] + 6 Phenylhexanoic acid [periplasm] => AMP [cytosol] + H+ [cytosol] + Phenyl Hexanoyl CoA Phe C160CoA [cytosol] + Diphosphate [cytosol]
   Genes: k141_166_193 or k141_166_91

93. Fatty acid  CoA ligase  Phenyl heptanoate transport via vectoral Co A coupling
   ATP [cytosol] + CoA [cytosol] + H+ [periplasm] + 7 Phenylheptanoic acid [periplasm] => AMP [cytosol] + H+ [cytosol] + Phenyl Heptanoyl CoA Phe C70CoA [cytosol] + Diphosphate [cytosol]
   Genes: k141_166_193 or k141_166_91

94. Acyl CoA dehydrogenase  Phenylheptanoyl CoA
   FAD + Phenyl Heptanoyl CoA Phe C70CoA + 2 H+ <=> FADH2 + Phenyl hepta 2 enoyl CoA  (cytosol)
   Genes: k141_210_6

95. 3 hydroxyacyl CoA dehydratase  3 hydroxyphenylheptanoyl CoA
   H2O + Phenyl hepta 2 enoyl CoA <=> 3 Hydroxyphenylheptanoyl CoA  (cytosol)
   Genes: k141_169_203 or k141_187_5

96. 3 hydroxyacyl CoA dehydrogenase  3 oxophenyheptanoyl CoA
   3 Hydroxyphenylheptanoyl CoA + NAD+ => 3 Oxophenylheptanoyl CoA + H+ + NADH  (cytosol)
   Genes: k141_187_5

97. Acetyl CoA C acyltransferase  3 oxophenylheptanoyl CoA
   3 Oxophenylheptanoyl CoA + CoA => Acetyl-CoA + Phenyl Pentanoyl CoA Phe C50CoA  (cytosol)
   Genes: k141_187_6

98. Fatty acid  CoA ligase  Phenyl octanoate transport via vectoral Co A coupling
   ATP [cytosol] + CoA [cytosol] + H+ [periplasm] + 8 Phenyloctanoic acid [periplasm] => AMP [cytosol] + H+ [cytosol] + Phenyl Octanoyl CoA Phe C80CoA [cytosol] + Diphosphate [cytosol]
   Genes: k141_166_193 or k141_166_91

99. Fatty acid  CoA ligase  Phenyl nonanoate transport via vectoral Co A coupling
   ATP [cytosol] + CoA [cytosol] + H+ [periplasm] + 9 Phenylnonanoic acid [periplasm] => AMP [cytosol] + H+ [cytosol] + Phenyl nonanoyl CoA Phe C90CoA [cytosol] + Diphosphate [cytosol]
   Genes: k141_166_193 or k141_166_91

100. Acyl CoA dehydrogenase  Phenylnonanoyl CoA
   FAD + Phenyl nonanoyl CoA Phe C90CoA + 2 H+ <=> FADH2 + Phenyl nona 2 enoyl CoA  (cytosol)
   Genes: k141_210_6

101. 3 hydroxyacyl CoA dehydratase  3 hydroxyphenylnonanoyl CoA
   H2O + Phenyl nona 2 enoyl CoA <=> 3 Hydroxyphenylnonanoyl CoA  (cytosol)
   Genes: k141_169_203 or k141_187_5

102. 3 hydroxyacyl CoA dehydrogenase  3 oxophenynonanoyl CoA
   3 Hydroxyphenylnonanoyl CoA + NAD+ => 3 Oxophenylnonanoyl CoA + H+ + NADH  (cytosol)
   Genes: k141_187_5

103. Acetyl CoA C acyltransferase  3 oxophenylnonanoyl CoA
   3 Oxophenylnonanoyl CoA + CoA => Acetyl-CoA + Phenyl Heptanoyl CoA Phe C70CoA  (cytosol)
   Genes: k141_187_6

104. Fatty acid  CoA ligase  6 acetylthiohexanoate transport via vectoral Co A coupling
   6 acetylthiohexanoic acid [periplasm] + ATP [cytosol] + CoA [cytosol] + H+ [periplasm] => 6 Acetylthiohexanoyl CoA [cytosol] + AMP [cytosol] + H+ [cytosol] + Diphosphate [cytosol]
   Genes: k141_166_193 or k141_166_91

105. Acyl CoA dehydrogenase  6 acetylthiohexanoyl CoA
   6 Acetylthiohexanoyl CoA + FAD + 2 H+ <=> 6 acetylthiohex 2 enoyl CoA + FADH2  (cytosol)
   Genes: k141_210_6

106. 3 hydroxyacyl CoA dehydratase  3 hydroxy 6 acetylthiohexanoyl CoA
   6 acetylthiohex 2 enoyl CoA + H2O <=> 3 Hydroxy 6 acetylthiohexanoyl CoA  (cytosol)
   Genes: k141_169_203 or k141_187_5

107. 3 hydroxyacyl CoA dehydrogenase  3 oxo 6acetylthiohexanoyl CoA
   3 Hydroxy 6 acetylthiohexanoyl CoA + NAD+ => 3 Oxo 6 acetylthiohexanoyl CoA + H+ + NADH  (cytosol)
   Genes: k141_187_5

108. Acetyl CoA C acyltransferase  3 oxo 6 acetylthiohexanoyl CoA
   3 Oxo 6 acetylthiohexanoyl CoA + CoA => 4 Acetylthiobutanoyl CoA + Acetyl-CoA  (cytosol)
   Genes: k141_187_6 or k141_222_26

109. Acyl CoA dehydrogenase  4 acetylthiobutanoyl CoA
   4 Acetylthiobutanoyl CoA + FAD + 2 H+ <=> 4 acetylthiobut 2 enoyl CoA + FADH2  (cytosol)
   Genes: k141_210_6

110. 3 hydroxyacyl CoA dehydratase  3 hydroxy 4 acetylthiobutanoyl CoA
   4 acetylthiobut 2 enoyl CoA + H2O <=> 3 Hydroxy 4 acetylthiobutanyl CoA  (cytosol)
   Genes: k141_169_203 or k141_187_5

111. 3 hydroxyacyl CoA dehydrogenase  3 oxo  11Z  octadecenyl CoA
   3 hydroxy 11Z octadecenyl CoA + NAD+ => 3 oxo 11Z octadecenyl CoA + H+ + NADH  (cytosol)
   Genes: k141_187_5

112. Acetyl CoA C acyltransferase  cis hexadec 9 enoyl CoA
   3 oxo 11Z octadecenyl CoA + CoA => Acetyl-CoA + Hexadecenoyl-CoA (n-C16:1CoA)  (cytosol)
   Genes: k141_187_6 or k141_222_26

113. 3 hydroxyacyl CoA dehydrogenase  3 oxo  9Z  hexadecenyl CoA
   S 3 hydroxy 9Z hexadecenyl CoA + NAD+ => 3 oxo 9Z hexadecenyl CoA + H+ + NADH  (cytosol)
   Genes: k141_187_5

114. Acetyl CoA C acyltransferase  cis tetradec 7 enoyl CoA
   3 oxo 9Z hexadecenyl CoA + CoA => Acetyl-CoA + Tetradecenoyl-CoA (n-C14:1CoA)  (cytosol)
   Genes: k141_187_6 or k141_222_26

115. 3 hydroxyacyl CoA dehydrogenase  3 oxo  7Z  tetradecenyl CoA
   S 3 hydroxy 7Z tetradecenyl CoA + NAD+ => 3 oxo 7Z tetradecenyl CoA + H+ + NADH  (cytosol)
   Genes: k141_187_5

116. Acetyl CoA C acyltransferase  cis dodedec 5 enoyl CoA  C121d5
   3 oxo 7Z tetradecenyl CoA + CoA => Acetyl-CoA + Cis dodedec 5 enoyl CoA  (cytosol)
   Genes: k141_187_6 or k141_222_26

117. 3 hydroxyacyl CoA dehydrogenase  3 oxo  5Z  dodedecenyl CoA
   S 3 hydroxy 5Z dodedecenyl CoA + NAD+ => 3 oxo 5Z dodedecenyl CoA + H+ + NADH  (cytosol)
   Genes: k141_187_5

118. Acetyl CoA C acyltransferase  cis dec 3 enoyl CoA  C101d3
   3 oxo 5Z dodedecenyl CoA + CoA => Acetyl-CoA + 1-decanoyl-CoA  (cytosol)
   Genes: k141_187_6 or k141_222_26

119. Decenyl coa cis trans isomerization  cis dec 3 enoyl CoA
   1-decanoyl-CoA => Trans-Dec-2-enoyl-CoA + H+  (cytosol)
   Genes: k141_187_5

120. 3 hydroxyacyl CoA dehydrogenase  3 oxo  9Z  octadecenyl CoA
   S 3 hydroxy 9Z octadecenyl CoA + NAD+ => 3 oxo 9Z octadecenyl CoA + H+ + NADH  (cytosol)
   Genes: k141_187_5

121. Acetyl CoA C acyltransferase  cis hexadec 7 enoyl CoA
   3 oxo 9Z octadecenyl CoA + CoA => Acetyl-CoA + Cis hexadec 7 enoyl CoA  (cytosol)
   Genes: k141_187_6 or k141_222_26

122. 3 hydroxyacyl CoA dehydrogenase  3 oxo  7Z  hexadecenyl CoA
   S 3 hydroxy 7Z hexadecenyl CoA + NAD+ => 3 oxo 7Z hexadecenyl CoA + H+ + NADH  (cytosol)
   Genes: k141_187_5

123. Acetyl CoA C acyltransferase  cis tetradec 5 enoyl CoA
   3 oxo 7Z hexadecenyl CoA + CoA => Acetyl-CoA + Cis tetradec 5 enoyl CoATetradecenoyl CoA n C141d5CoA  (cytosol)
   Genes: k141_187_6 or k141_222_26

124. 3 hydroxyacyl CoA dehydrogenase  3 oxo  5Z  tetradecenyl CoA
   3-hydroxy-(5Z)-dodecenoyl-CoA + NAD+ => 3 oxo 5Z tetradecenyl CoA + H+ + NADH  (cytosol)
   Genes: k141_187_5

125. Acetyl CoA C acyltransferase  cis dodedec 3 enoyl CoA  C121d3
   3 oxo 5Z tetradecenyl CoA + CoA => Acetyl-CoA + Cis dodedec 3 enoyl CoAdodedecenoyl CoA n C121d3CoA  (cytosol)
   Genes: k141_187_6 or k141_222_26

126. Dodecenyl coa cis trans isomerization  cis dodec 3 enoyl CoA
   Cis dodedec 3 enoyl CoAdodedecenoyl CoA n C121d3CoA => Trans-Dodec-2-enoyl-CoA  (cytosol)
   Genes: k141_187_5

127. 3 hydroxyacyl CoA dehydrogenase  3 oxo  6Z  octadecenyl CoA
   S 3 hydroxy 6Z octadecenyl CoA + NAD+ => 3 oxo 6Z octadecenyl CoA + H+ + NADH  (cytosol)
   Genes: k141_187_5

128. Acetyl CoA C acyltransferase  cis hexadec 4 enoyl CoA
   3 oxo 6Z octadecenyl CoA + CoA => Acetyl-CoA + Cis hexadec 4 enoyl CoA  (cytosol)
   Genes: k141_187_6 or k141_222_26

129. 3 hydroxyacyl CoA dehydrogenase  3 oxo  4Z  hexadecenyl CoA
   S 3 hydroxy 4Z hexadecenyl CoA + NAD+ => 3 oxo 4Z hexadecenyl CoA + H+ + NADH  (cytosol)
   Genes: k141_187_5

130. Acetyl CoA C acyltransferase  cis tetradec 2 enoyl CoA
   3 oxo 4Z hexadecenyl CoA + CoA => Acetyl-CoA + Cis tetradec 2 enoyl CoATetradecenoyl CoA n C141 2Z CoA  (cytosol)
   Genes: k141_187_6 or k141_222_26

131. Cis trans enoyl CoA isomerase  cis tetradec 2 enoyl CoA
   Cis tetradec 2 enoyl CoATetradecenoyl CoA n C141 2Z CoA <=> Trans-Tetradec-2-enoyl-CoA  (cytosol)

132. 3 hydroxyacyl CoA dehydrogenase  3 oxo  9Z 12Z  octadec dienyl CoA
   S 3 hydroxy 9Z 12Z octadecedienyl CoA + NAD+ => 3 oxo 9Z 12Z octadec dienyl CoA + H+ + NADH  (cytosol)
   Genes: k141_187_5

133. Acetyl CoA C acyltransferase  cis cis hexadec 7 10 dienoyl CoA
   3 oxo 9Z 12Z octadec dienyl CoA + CoA => Acetyl-CoA + Cis cis hexadec 7 10 dienoyl CoA  (cytosol)
   Genes: k141_187_6 or k141_222_26

134. 3 hydroxyacyl CoA dehydrogenase  3 oxo  7Z 10Z  hexadec dienyl CoA
   3-hydroxy-(7Z,10Z)-hexadecadienoyl-CoA + NAD+ => 3-oxo-(7Z,10Z)-hexadecadienoyl-CoA + H+ + NADH  (cytosol)
   Genes: k141_187_5

135. Acetyl CoA C acyltransferase  cis cis tetradec 5 8 dienoyl CoA
   3-oxo-(7Z,10Z)-hexadecadienoyl-CoA + CoA => Acetyl-CoA + Cis cis tetradec 5 8 dienoyl CoA  (cytosol)
   Genes: k141_187_6 or k141_222_26

136. 3 hydroxyacyl CoA dehydrogenase  3 oxo  5Z 8Z  tetradec dienyl CoA
   S 3 hydroxy 5Z 8Z tetradecedienyl CoA + NAD+ => 3 oxo 5Z 8Z tetradec dienyl CoA + H+ + NADH  (cytosol)
   Genes: k141_187_5

137. Acetyl CoA C acyltransferase  cis cis dodedec 3 6 dienoyl CoA
   3 oxo 5Z 8Z tetradec dienyl CoA + CoA => Acetyl-CoA + Cis cis dodedec 3 6 dienoyl CoA  (cytosol)
   Genes: k141_187_6 or k141_222_26

138. Cis trans isomerization  cis trans isomerization  3Z 6Z dodec dienoyl CoA
   Cis cis dodedec 3 6 dienoyl CoA => Trans cis dodedec 2 6 dienoyl CoA  (cytosol)
   Genes: k141_187_5

139. 3 hydroxyacyl CoA dehydrogenase  3 oxo  6Z  dodedecenyl CoA
   S 3 hydroxy 6Z dodedecenyl CoA + NAD+ => 3 oxo 6Z dodedecenyl CoA + H+ + NADH  (cytosol)
   Genes: k141_187_5

140. Acetyl CoA C acyltransferase  4 cis decenoyl CoA
   3 oxo 6Z dodedecenyl CoA + CoA => Acetyl-CoA + 4 cis decenoyl CoA  (cytosol)
   Genes: k141_187_6 or k141_222_26

141. 3 hydroxyacyl CoA dehydrogenase  3 oxo  4Z  decenyl CoA
   3 Hydroxy 4Z decenoyl CoA + NAD+ => 3 oxo 4Z decenoyl CoA + H+ + NADH  (cytosol)
   Genes: k141_187_5

Genes: k141_187_5, k141_128_70, k141_210_6, k141_169_203, k141_105_41, k141_159_116, k141_166_193, k141_166_368, k141_57_183, k141_166_91, k141_159_135, k141_174_178, k141_159_74, k141_166_365, k141_160_5, k141_187_6, k141_222_26

Subsystem: Fatty Acid Metabolism